A KEGG organism pathway
Organism: Wolbachia endosymbiont of Listronotus oregonensis (Prokaryotes > Bacteria > Alphaproteobacteria > Wolbachia)
Genes are placed on KEGG's reference pathway by orthology. The organism may not use every step.

Interactions and regulation (reference wiring, genes placed by orthology)
- Orthophosphate is linked to the complex of pstB + NMD99_04405 [pstA] + pstC + NMD99_00925 [pstS] (relation type not given).
- Fe3+ is linked to the complex of NMD99_01570 [afuC] + NMD99_00060 [afuA]/NMD99_00235 [afuA] (relation type not given).
- Lipoprotein is linked to NMD99_07380 [lolD] (relation type not given).
- Heme is linked to the complex of ccmA + NMD99_04730 [ccmB] + ccmC (relation type not given).
- Phospholipid is linked to the complex of NMD99_06150 [mlaF] + NMD99_06145 [mlaE] + NMD99_04945 [mlaC] + mlaD (relation type not given).
- Zinc cation is linked to the complex of NMD99_04715 [znuC] + NMD99_00830 [znuB] + NMD99_04710 [znuA] (relation type not given).
- Biotin is linked to NMD99_04615 [bioY] (relation type not given).
- Biotin is linked to NMD99_04615 [bioY] (relation type not given).

Genes
- NMD99_00060: extracellular solute-binding protein [K02012]
- NMD99_00235: extracellular solute-binding protein [K02012]
- NMD99_01570: ABC transporter ATP-binding protein [K02010; EC 7.2.2.7]
- NMD99_04945: ABC transporter substrate-binding protein [K07323]
- mlaD (NMD99_06495): outer membrane lipid asymmetry maintenance protein MlaD [K02067]
- NMD99_06145: ABC transporter permease [K02066]
- NMD99_06150: ATP-binding cassette domain-containing protein [K02065]
- NMD99_00925: substrate-binding domain-containing protein [K02040]
- pstC (NMD99_00560): phosphate ABC transporter permease subunit PstC [K02037]
- NMD99_04405: phosphate ABC transporter permease PstA [K02038]
- pstB (NMD99_00805): phosphate ABC transporter ATP-binding protein PstB [K02036; EC 7.3.2.1]
- NMD99_04710: metal ABC transporter substrate-binding protein [K09815]
- NMD99_00830: metal ABC transporter permease [K09816]
- NMD99_04715: metal ABC transporter ATP-binding protein [K09817; EC 7.2.2.20]
- NMD99_04615: biotin transporter BioY [K03523]
- NMD99_07380: ABC transporter ATP-binding protein [K09810; EC 7.6.2.-]
- ccmC (NMD99_01105): heme ABC transporter permease CcmC [K02195]
- NMD99_04730: heme exporter protein CcmB [K02194]
- ccmA (NMD99_06950): heme ABC exporter ATP-binding protein CcmA [K02193; EC 7.6.2.5]
- NMD99_03630: type I secretion system permease/ATPase [K12536]

This pathway is ABC transporters - Wolbachia endosymbiont of Listronotus oregonensis.
KEGG pathway welo02010
Class: Environmental Information Processing > Membrane transport
